Alanine, aspartate and glutamate metabolism in an organism or community that the file does not name
Subsystem of 2014_08_09_imbalanced_rxns (marichards/methanococcus), a genome-scale metabolic model of an organism or community that the file does not name. It holds 10 reactions and 15 genes.
The model file names no subsystems; reactions are grouped by the subsystem or pathway that their identifiers have in BiGG, VMH, KEGG or MetaCyc, so a group may be only a fragment of its pathway.

reaction | equation | compartment | EC | gene rule | PMID
rxn01434_c0: L-Citrulline:L-aspartate ligase (AMP-forming) | ATP + L-Aspartate + Citrulline <-> L-Argininosuccinate + PPi + AMP | cytosol | 6.3.4.5 | mmp0073 | -
rxn00802_c0: N-(L-Argininosuccinate) arginie-lyase | L-Argininosuccinate <-> Fumarate + L-Arginine | cytosol | 4.3.2.1 | mmp0013 | -
rxn00278_c0: L-Alanine:NAD+ oxidoreductase (deaminating) | H2O + L-Alanine + NAD <-> H + NADH + NH3 + Pyruvate | cytosol | 1.4.1.1 | mmp1513 | -
rxn00340_c0: L-Aspartate:ammonia ligase (AMP-forming) | ATP + L-Aspartate + NH3 -> PPi + AMP + L-Asparagine | cytosol | 6.3.1.1, 6.3.5.4 | mmp0918 | -
rxn00187_c0: L-Glutamate:ammonia ligase (ADP-forming) | ATP + NH3 + L-Glutamate -> H + Phosphate + ADP + L-Glutamine | cytosol | 6.3.1.2 | mmp1206 | -
rxn00555_c0: L-Glutamine:D-fructose-6-phosphate aminotransferase (hexose | D-fructose-6-phosphate + L-Glutamine <-> L-Glutamate + D-Glucosamine_phosphate | cytosol | 2.6.1.16 | mmp1680 | -
rxn00260_c0: L-Aspartate:2-oxoglutarate aminotransferase | L-Aspartate + 2-Oxoglutarate <-> Oxaloacetate + L-Glutamate | cytosol | 2.6.1.1 | (mmp1396 or mmp1216 or mmp1072 or mmp0391 or mmp1527 | -
rxn00085_c0: L-Glutamate:NADP+ oxidoreductase (transaminating) | NADP + 2 L-Glutamate <-> H + NADPH + L-Glutamine + 2-Oxoglutarate | cytosol | 1.4.1.13 | (mmp0496 or mmp0082 or mmp0081 or mmp0080 | -
rxn00184_c0: L-Glutamate:NADP+ oxidoreductase (deaminating) | H + NADPH + NH3 + 2-Oxoglutarate <-> H2O + NADP + L-Glutamate | cytosol | 1.4.1.3, 1.4.1.4 | mmp0080 or mmp0081 or mmp0082 or mmp0496 | -
rxn00416_c0: L-aspartate:L-glutamine amido-ligase (AMP-forming) | H2O + ATP + L-Aspartate + L-Glutamine -> PPi + L-Glutamate + AMP + L-Asparagine | cytosol | 6.3.5.4 | mmp0918 | -

Genes: mmp0013, mmp1206, mmp1680, mmp1396, mmp1216, mmp1072, mmp0391, mmp1527, mmp0073, mmp0496, mmp0082, mmp0081, mmp0080, mmp1513, mmp0918